A KEGG organism pathway
Organism: Bacillus anthracis A16 (Prokaryotes > Bacteria > Bacilli > Bacillus)
Derived from the reference map by orthology, which does not show that the pathway is active here.

Reactions:
  UDP-glucose <=> UDP-glucuronate. UDP-glucose + H2O + 2 NAD+ <=> UDP-glucuronate + 2 NADH + 2 H+ (R00286, EC 1.1.1.22). Catalysed by UDPglucose 6-dehydrogenase: A16_54470, A16_60225.
  D-Glucose 1-phosphate => UDP-glucose. UTP + D-Glucose 1-phosphate <=> Diphosphate + UDP-glucose (R00289, EC 2.7.7.9). Catalysed by UTP--glucose-1-phosphate uridylyltransferase: A16_51710, A16_60220.
  D-Ribulose 5-phosphate <=> D-Xylulose 5-phosphate (R01529, EC 5.1.3.1). Catalysed by ribulose-phosphate 3-epimerase: A16_40050.
  D-Ribulose 1-phosphate <=> Glycerone phosphate + Glycolaldehyde (R12696, EC 4.1.2.17). Catalysed by L-fuculose-phosphate aldolase: A16_03860.

Compounds on the reference map, across all species:
Pyruvate; 2-Oxoglutarate; UDP-glucose; D-Glucose 1-phosphate; Glycerone phosphate; Glycerol; UDP-glucuronate; D-Xylose; D-Glucuronate; D-Ribulose 5-phosphate; 2-Dehydro-3-deoxy-D-gluconate; D-Arabinose; D-Xylulose 5-phosphate; L-Arabinose; Glycolaldehyde; D-Ribulose; D-Xylulose; L-Xylulose; D-Galacturonate; Xylitol; 2,5-Dioxopentanoate; Pectate; Ribitol; D-Lyxose; D-Xylonate; L-Ribulose; D-Mannonate; L-Arabitol; D-Tagaturonate; 3-Dehydro-L-gulonate; Pectin; CDP-ribitol; L-Gulonate; D-Altronate; D-Fructuronate; D-Ribitol 5-phosphate; L-Ribulose 5-phosphate; L-Lyxose; D-Arabitol; D-Xylonolactone; Digalacturonate; L-Glyceraldehyde; D-Xylono-1,4-lactone; beta-D-Glucuronoside; L-Xylulose 5-phosphate; 2-Dehydro-3-deoxy-D-xylonate; 5-Dehydro-4-deoxy-D-glucuronate; (4S)-4,6-Dihydroxy-2,5-dioxohexanoate; (4R,5S)-4,5,6-Trihydroxy-2,3-dioxohexanoate; D-Glucuronate 1-phosphate; L-Xylonate; L-Lyxonate; 4-(4-Deoxy-alpha-D-gluc-4-enuronosyl)-D-galacturonate; L-Xylulose 1-phosphate; 3-Dehydro-L-gulonate 6-phosphate; L-Galactonate; 2-Dehydro-3-deoxy-L-galactonate; 3,6-Anhydro-alpha-L-galactopyranose; 3,6-Anhydro-L-galactonate; D-Ribulose 1-phosphate; 4-Deoxy-L-threo-hex-4-enopyranuronate

The pathway described above: Pentose and glucuronate interconversions - Bacillus anthracis A16
KEGG pathway bant00040
Class: Metabolism > Carbohydrate metabolism

Related pathways:
  Glycolysis / Gluconeogenesis; Citrate cycle (TCA cycle); Pentose phosphate pathway; Galactose metabolism; Ascorbate and aldarate metabolism; Amino sugar and nucleotide sugar metabolism; Glycerolipid metabolism; Inositol phosphate metabolism; Riboflavin metabolism
